Cardiolipin Biosynthesis CL(a-13:0/i-15:0/i-15:0/i-17:0)[rac] (SMP0396383)

Organism: Homo sapiens
Category: Metabolite Pathway / Metabolic

Summary
Cardiolipin (CL) is an important component of the inner mitochondrial membrane where it constitutes about 20% of the total lipid composition. It is essential for the optimal function of numerous enzymes that are involved in mitochondrial energy metabolism (Wikipedia). Cardiolipin biosynthesis occurs mainly in the mitochondria, but there also exists an alternative synthesis route for CDP-diacylglycerol that takes place in the endoplasmic reticulum. This second route may supplement this pathway. All membrane-localized enzymes are coloured dark green in the image. First, dihydroxyacetone phosphate (or glycerone phosphate) from glycolysis is used by the cytosolic enzyme glycerol-3-phosphate dehydrogenase [NAD(+)] to synthesize sn-glycerol 3-phosphate. Second, the mitochondrial outer membrane enzyme glycerol-3-phosphate acyltransferase esterifies an acyl-group to the sn-1 position of sn-glycerol 3-phosphate to form 1-acyl-sn-glycerol 3-phosphate (lysophosphatidic acid or LPA). Third, the enzyme 1-acyl-sn-glycerol-3-phosphate acyltransferase converts LPA into phosphatidic acid (PA or 1,2-diacyl-sn-glycerol 3-phosphate) by esterifying an acyl-group to the sn-2 position of the glycerol backbone. PA is then transferred to the inner mitochondrial membrane to continue cardiolipin synthesis. Fourth, magnesium-dependent phosphatidate cytidylyltransferase catalyzes the conversion of PA into CDP-diacylglycerol. Fifth, CDP-diacylglycerol--glycerol-3-phosphate 3-phosphatidyltransferase synthesizes phosphatidylglycerophosphate (PGP). Sixth, phosphatidylglycerophosphatase and protein-tyrosine phosphatase dephosphorylates PGP to form phosphatidylglycerol (PG). Last, cardiolipin synthase catalyzes the synthesis of cardiolipin by transferring a phosphatidyl group from a second CDP-diacylglycerol to PG. It requires a divalent metal cation cofactor.

Proteins
Glycerol-3-phosphate dehydrogenase [NAD(+)], cytoplasmic (GPD1, P21695); 1-Acyl-sn-glycerol-3-phosphate acyltransferase epsilon (AGPAT5, Q9NUQ2); Phosphatidate cytidylyltransferase 2 (CDS2, O95674); CDP-diacylglycerol--glycerol-3-phosphate 3-phosphatidyltransferase, mitochondrial (PGS1, Q32NB8); Phosphatidylglycerophosphatase and protein-tyrosine phosphatase 1 (PTPMT1, Q8WUK0); Cardiolipin synthase (CRLS1, Q9UJA2); Glycerol-3-phosphate acyltransferase

Genes in the diagram
GPAM

Metabolites
Anteisotridecanoyl-CoA; CDP-DG(a-13:0/i-15:0); CDP-DG(i-15:0/i-17:0); Coenzyme A; Cytidine monophosphate; Cytidine triphosphate; Dihydroxyacetone phosphate; Glycerol 3-phosphate; Hydrogen Ion; Isopentadecanoyl-CoA; LysoPA(a-13:0/0:0); NAD; NADH; PA(a-13:0/i-15:0); PG(16:0/16:0); PGP(a-13:0/i-15:0); Phosphate; Pyrophosphate; Water

Reactions among these elements
1. Dihydroxyacetone phosphate + NADH => Glycerol 3-phosphate + NAD; catalyst: Glycerol-3-phosphate dehydrogenase [NAD(+)], cytoplasmic (GPD1)
2. Anteisotridecanoyl-CoA + Glycerol 3-phosphate => Coenzyme A + LysoPA(a-13:0/0:0); catalyst: Glycerol-3-phosphate acyltransferase (GPAM)
3. LysoPA(a-13:0/0:0) + Isopentadecanoyl-CoA => PA(a-13:0/i-15:0) + Coenzyme A; catalyst: 1-Acyl-sn-glycerol-3-phosphate acyltransferase epsilon (AGPAT5)
4. Cytidine triphosphate + PA(a-13:0/i-15:0) => Pyrophosphate + CDP-DG(a-13:0/i-15:0); catalyst: Phosphatidate cytidylyltransferase 2 (CDS2)
5. CDP-DG(a-13:0/i-15:0) + Glycerol 3-phosphate => PGP(a-13:0/i-15:0) + Cytidine monophosphate; catalyst: CDP-diacylglycerol--glycerol-3-phosphate 3-phosphatidyltransferase, mitochondrial (PGS1)

References
PMID 16678169, PMID 21173190, PMID 22409430, PMID 16460752, PMID 24549054, PMID 7772607, PMID 14702039, PMID 17974005